E. coli iJR904 (bioasp/meneco-pp): Purine and Pyrimidine Biosynthesis
Organism: an organism or community that the file does not name
15 reactions.
The model file names no subsystems; reactions are grouped by the subsystem or pathway that their identifiers have in BiGG, VMH, KEGG or MetaCyc, so a group may be only a fragment of its pathway.

1. Adenylosuccinate synthase, EC 6.3.4.4
   asp-L + GTP C10H12N5O14P3 + IMP C10H11N4O8P → 2 H+ + Phosphate + N6-(1,2-Dicarboxyethyl)-AMP + GDP C10H12N5O11P2  (cytosol)

2. Phosphoribosylaminoimidazole carboxylase (mutase rxn), EC 5.4.99.18
   5-amino-1-(5-phospho-D-ribosyl)imidazole-4-carboxylate ⇌ 5-phosphoribosyl-5-carboxyaminoimidazole  (cytosol)

3. Aspartate carbamoyltransferase, EC 2.1.3.2
   asp-L + Carbamoyl phosphate → H+ + Phosphate + N-Carbamoyl-L-aspartate  (cytosol)

4. Dihydroorotase, EC 3.5.2.3
   (S)-Dihydroorotate + H2O ⇌ H+ + N-Carbamoyl-L-aspartate  (cytosol)

5. IMP cyclohydrolase, EC 2.1.2.3, 3.5.4.10
   H2O + IMP C10H11N4O8P ⇌ 5-Formamido-1-(5-phospho-D-ribosyl)imidazole-4-carboxamide  (cytosol)

6. Phosphoribosylaminoimidazolecarboxamide formyltransferase, EC 2.1.2.3
   10-Formyltetrahydrofolate + 5-Amino-1-(5-Phospho-D-ribosyl)imidazole-4-carboxamide ⇌ 5,6,7,8-Tetrahydrofolate + 5-Formamido-1-(5-phospho-D-ribosyl)imidazole-4-carboxamide  (cytosol)

7. Phosphoribosylglycinamide formyltransferase, EC 2.1.2.2
   10-Formyltetrahydrofolate + N1-(5-Phospho-D-ribosyl)glycinamide ⇌ N2-Formyl-N1-(5-phospho-D-ribosyl)glycinamide + H+ + 5,6,7,8-Tetrahydrofolate  (cytosol)

8. Orotidine-5'-phosphate decarboxylase, EC 4.1.1.23
   H+ + Orotidine 5'-phosphate → CO2 + UMP C9H11N2O9P  (cytosol)

9. Orotate phosphoribosyltransferase, EC 2.4.2.10
   Orotidine 5'-phosphate + Diphosphate ⇌ Orotate C5H3N2O4 + 5-Phospho-alpha-D-ribose 1-diphosphate  (cytosol)

10. Phosphoribosylglycinamide synthase, EC 6.3.4.13
   ATP C10H12N5O13P3 + Glycine + 5-Phospho-beta-D-ribosylamine ⇌ ADP C10H12N5O10P2 + H+ + N1-(5-Phospho-D-ribosyl)glycinamide + Phosphate  (cytosol)

11. Phosphoribosylaminoimidazole synthase, EC 6.3.3.1
   ATP C10H12N5O13P3 + 2-(Formamido)-N1-(5-phospho-D-ribosyl)acetamidine → ADP C10H12N5O10P2 + 2 H+ + Phosphate + 5-amino-1-(5-phospho-D-ribosyl)imidazole  (cytosol)

12. Phosphoribosylaminoimidazole carboxylase, EC 6.3.4.18
   5-amino-1-(5-phospho-D-ribosyl)imidazole + ATP C10H12N5O13P3 + Bicarbonate → ADP C10H12N5O10P2 + H+ + Phosphate + 5-phosphoribosyl-5-carboxyaminoimidazole  (cytosol)

13. Phosphoribosylaminoimidazolesuccinocarboxamide synthase, EC 6.3.2.6
   5-amino-1-(5-phospho-D-ribosyl)imidazole-4-carboxylate + asp-L + ATP C10H12N5O13P3 → ADP C10H12N5O10P2 + H+ + Phosphate + (S)-2-[5-Amino-1-(5-phospho-D-ribosyl)imidazole-4-carboxamido]succinate  (cytosol)

14. Adenylosuccinate lyase, EC 4.3.2.2
   (S)-2-[5-Amino-1-(5-phospho-D-ribosyl)imidazole-4-carboxamido]succinate ⇌ 5-Amino-1-(5-Phospho-D-ribosyl)imidazole-4-carboxamide + Fumarate  (cytosol)

15. Fumarate dependent DHORD, EC 1.3.98.1
   (S)-Dihydroorotate + Fumarate → Succinate + Orotate C5H3N2O4  (cytosol)